Achromobacter xylosoxidans GCA_003503255.1 (cristalzucsd/Achromobacter_xylosoxidans): Membrane Lipid Metabolism
Organism: Achromobacter xylosoxidans
43 reactions and 32 genes.
The model file names no subsystems; reactions are grouped by the subsystem or pathway that their identifiers have in BiGG, VMH, KEGG or MetaCyc, so a group may be only a fragment of its pathway.

1. Acyl-CoA dehydrogenase (octadecanoyl-CoA)
   Stearoyl-CoA (n-C18:0CoA) + FAD <=> FADH2 + Trans-Octadec-2-enoyl-CoA  (cytoplasm)
   Genes: G_RPJ89155__46__1 [RPJ89155.1]

2. 3-hydroxyacyl-CoA dehydratase (3-hydroxyoctadecanoyl-CoA), EC 4.2.1.134, 4.2.1.17
   (S)-3-Hydroxyoctadecanoyl-CoA <=> Trans-Octadec-2-enoyl-CoA + H2O  (cytoplasm)
   Genes: G_RPJ89989__46__1 [RPJ89989.1] or G_RPJ89988__46__1 [RPJ89988.1] or G_RPJ87741__46__1 [RPJ87741.1] or G_RPJ92031__46__1 [RPJ92031.1] or G_RPJ92016__46__1 [RPJ92016.1] or G_RPJ90214__46__1 [RPJ90214.1] or G_RPJ89157__46__1 [RPJ89157.1]

3. 3-cis-2-trans-enoyl-CoA isomerase, EC 5.3.3.8
   Octadecenoyl-CoA (n-C18:1CoA) <=> Trans-Octadec-2-enoyl-CoA  (cytoplasm)
   Genes: G_RPJ89157__46__1 [RPJ89157.1]

4. Acyl-CoA dehydrogenase (dodecanoyl-CoA), EC 1.3.99.3, 1.3.99.-, 1.3.3.6, 1.3.8.8, 1.3.8.7
   Dodecanoyl-CoA (n-C12:0CoA) + FAD <=> FADH2 + Trans-Dodec-2-enoyl-CoA  (cytoplasm)
   Genes: G_RPJ92018__46__1 [RPJ92018.1] or G_RPJ90216__46__1 [RPJ90216.1]

5. 3-hydroxyacyl-CoA dehydratase (3-hydroxydodecanoyl-CoA), EC 4.2.1.17, 4.2.1.74
   (S)-3-Hydroxydodecanoyl-CoA <=> H2O + Trans-Dodec-2-enoyl-CoA  (cytoplasm)
   Genes: G_RPJ89989__46__1 [RPJ89989.1] or G_RPJ89988__46__1 [RPJ89988.1] or G_RPJ87741__46__1 [RPJ87741.1] or G_RPJ92031__46__1 [RPJ92031.1] or G_RPJ92016__46__1 [RPJ92016.1] or G_RPJ90214__46__1 [RPJ90214.1] or G_RPJ89157__46__1 [RPJ89157.1]

6. Acyl-CoA dehydrogenase (octanoyl-CoA), EC 1.3.99.3, 1.3.99.-, 1.3.3.6, 1.3.8.8, 1.3.8.7
   Octanoyl-CoA (n-C8:0CoA) + FAD <=> FADH2 + Trans-Oct-2-enoyl-CoA  (cytoplasm)
   Genes: G_RPJ92018__46__1 [RPJ92018.1] or G_RPJ90216__46__1 [RPJ90216.1]

7. 3-hydroxyacyl-CoA dehydratase (3-hydroxyoctanoyl-CoA), EC 4.2.1.17, 4.2.1.74
   (S)-3-Hydroxyoctanoyl-CoA <=> H2O + Trans-Oct-2-enoyl-CoA  (cytoplasm)
   Genes: G_RPJ89989__46__1 [RPJ89989.1] or G_RPJ89988__46__1 [RPJ89988.1] or G_RPJ89988__46__1 [RPJ89988.1] or G_RPJ87741__46__1 [RPJ87741.1] or G_RPJ87741__46__1 [RPJ87741.1] or G_RPJ87741__46__1 [RPJ87741.1] or G_RPJ90214__46__1 [RPJ90214.1] or G_RPJ89157__46__1 [RPJ89157.1] or G_RPJ89411__46__1 [RPJ89411.1]

8. Acyl-CoA dehydrogenase (hexanoyl-CoA), EC 1.3.99.3
   Hexanoyl-CoA (n-C6:0CoA) + FAD <=> FADH2 + Trans-Hex-2-enoyl-CoA  (cytoplasm)
   Genes: G_RPJ89155__46__1 [RPJ89155.1]

9. 3-hydroxyacyl-CoA dehydratase (3-hydroxyhexanoyl-CoA), EC 4.2.1.17, 4.2.1.74
   (S)-3-Hydroxyhexanoyl-CoA <=> Trans-Hex-2-enoyl-CoA + H2O  (cytoplasm)
   Genes: G_RPJ89989__46__1 [RPJ89989.1] or G_RPJ89988__46__1 [RPJ89988.1] or G_RPJ89988__46__1 [RPJ89988.1] or G_RPJ87741__46__1 [RPJ87741.1] or G_RPJ87741__46__1 [RPJ87741.1] or G_RPJ87741__46__1 [RPJ87741.1] or G_RPJ90214__46__1 [RPJ90214.1] or G_RPJ89157__46__1 [RPJ89157.1] or G_RPJ89411__46__1 [RPJ89411.1]

10. Acyl-CoA dehydrogenase (decanoyl-CoA), EC 1.3.99.3
   Decanoyl-CoA (n-C10:0CoA) + FAD <=> FADH2 + Trans-Dec-2-enoyl-CoA  (cytoplasm)
   Genes: G_RPJ89155__46__1 [RPJ89155.1]

11. 3-hydroxyacyl-CoA dehydratase (3-hydroxydecanoyl-CoA), EC 4.2.1.17, 4.2.1.74
   (S)-3-Hydroxydecanoyl-CoA <=> Trans-Dec-2-enoyl-CoA + H2O  (cytoplasm)

12. Acyl-CoA dehydrogenase (tetradecanoyl-CoA), EC 1.3.99.3, 1.3.8.9, 1.3.99.-, 1.3.3.6, 1.3.8.8, 1.3.8.7
   Tetradecanoyl-CoA (n-C14:0CoA) + FAD <=> FADH2 + Trans-Tetradec-2-enoyl-CoA  (cytoplasm)
   Genes: G_RPJ92018__46__1 [RPJ92018.1] or G_RPJ90216__46__1 [RPJ90216.1]

13. 3-hydroxyacyl-CoA dehydratase (3-hydroxytetradecanoyl-CoA), EC 4.2.1.17, 4.2.1.74
   (S)-3-Hydroxytetradecanoyl-CoA <=> H2O + Trans-Tetradec-2-enoyl-CoA  (cytoplasm)

14. 3-cis-2-trans-enoyl-CoA isomerase, EC 5.3.3.8
   Tetradecenoyl-CoA (n-C14:1CoA) <=> Trans-Tetradec-2-enoyl-CoA  (cytoplasm)
   Genes: G_RPJ89157__46__1 [RPJ89157.1]

15. 3-hydroxyacyl-CoA dehydrogenase (3-oxooctadecanoyl-CoA), peroxisomal, EC 1.1.1.35
   H+ + 3-Oxooctadecanoyl-CoA + NADH <=> (S)-3-Hydroxyoctadecanoyl-CoA + NAD+  (cytoplasm)
   Genes: G_RPJ89983__46__1 [RPJ89983.1] or G_RPJ88896__46__1 [RPJ88896.1] or G_RPJ89411__46__1 [RPJ89411.1] or G_RPJ88231__46__1 [RPJ88231.1]

16. Acetyl-CoA acyltransferase (hexadecanoyl-CoA), (r)
   3-Oxooctadecanoyl-CoA + CoA <=> Acetyl-CoA + Palmitoyl-CoA (n-C16:0CoA)  (cytoplasm)
   Genes: G_RPJ89156__46__1 [RPJ89156.1] or G_RPJ91084__46__1 [RPJ91084.1]

17. Acetyl-CoA carboxylase, EC 6.4.1.2
   Acetyl-CoA + ATP + Bicarbonate => H+ + ADP + Phosphate + Malonyl CoA  (cytoplasm)
   Genes: (G_RPJ92866__46__1 [RPJ92866.1] and G_RPJ89377__46__1 [RPJ89377.1]) or G_RPJ88988__46__1 [RPJ88988.1] or G_RPJ89331__46__1 [RPJ89331.1]

18. Malonyl-CoA-ACP transacylase, EC 2.3.1.85, 2.3.1.86, 2.3.1.0, 2.3.1.39, 2.3.1.-
   Malonyl CoA + Acyl carrier protein <=> Malonyl-[acyl-carrier protein] + CoA  (cytoplasm)
   Genes: G_RPJ92850__46__1 [RPJ92850.1]

19. Beta-ketoacyl-ACP synthase, EC 2.3.1.180, 2.3.1.85, 2.3.1.86, 2.3.1.179, 2.3.1.-, 2.3.1.41
   H+ + Acetyl-ACP + Malonyl-[acyl-carrier protein] => Acetoacetyl-ACP + CO2 + Acyl carrier protein  (cytoplasm)
   Genes: G_RPJ92847__46__1 [RPJ92847.1]

20. Acetyl-CoA ACP transacylase, EC 2.3.1.180, 2.3.1.85, 2.3.1.86, 2.3.1.179, 2.3.1.-, 2.3.1.38, 2.3.1.41
   Acetyl-CoA + Acyl carrier protein <=> Acetyl-ACP + CoA  (cytoplasm)
   Genes: G_RPJ92847__46__1 [RPJ92847.1] or G_RPJ92851__46__1 [RPJ92851.1] or G_RPJ88348__46__1 [RPJ88348.1]

21. Malonyl-ACP decarboxylase, EC 4.1.1.87
   H+ + Malonyl-[acyl-carrier protein] => Acetyl-ACP + CO2  (cytoplasm)
   Genes: G_RPJ92847__46__1 [RPJ92847.1]

22. Beta-ketoacyl-ACP synthase (2), EC 2.3.1.180
   H+ + Acetyl-CoA + Malonyl-[acyl-carrier protein] => Acetoacetyl-ACP + CoA + CO2  (cytoplasm)
   Genes: G_RPJ92851__46__1 [RPJ92851.1]

23. Acetyl-CoA C-acyltransferase (tetradecanoyl-CoA) (r), EC 2.3.1.9, 2.3.1.16, 2.3.1.155
   Acetyl-CoA + Tetradecanoyl-CoA (n-C14:0CoA) <=> 3-Oxohexadecanoyl-CoA + CoA  (cytoplasm)
   Genes: G_RPJ88786__46__1 [RPJ88786.1] or G_RPJ90215__46__1 [RPJ90215.1] or G_RPJ91379__46__1 [RPJ91379.1] or G_RPJ89156__46__1 [RPJ89156.1] or G_RPJ89410__46__1 [RPJ89410.1] or G_RPJ91779__46__1 [RPJ91779.1] or G_RPJ91084__46__1 [RPJ91084.1]

24. 3-hydroxyacyl-CoA dehydrogenase (3-oxohexadecanoyl-CoA), EC 1.1.1.35, 1.1.1.211
   3-Oxohexadecanoyl-CoA + H+ + NADH <=> NAD+ + (S)-3-Hydroxyhexadecanoyl-CoA  (cytoplasm)
   Genes: G_RPJ89983__46__1 [RPJ89983.1] or G_RPJ88896__46__1 [RPJ88896.1] or G_RPJ90214__46__1 [RPJ90214.1] or G_RPJ90214__46__1 [RPJ90214.1] or G_RPJ89411__46__1 [RPJ89411.1] or G_RPJ88231__46__1 [RPJ88231.1]

25. 3-hydroxyacyl-CoA dehydratase (3-hydroxyhexadecanoyl-CoA), EC 4.2.1.17, 4.2.1.74
   (S)-3-Hydroxyhexadecanoyl-CoA <=> H2O + Trans-Hexadec-2-enoyl-CoA  (cytoplasm)
   Genes: G_RPJ89157__46__1 [RPJ89157.1]

26. Acyl-CoA dehydrogenase (hexadecanoyl-CoA), EC 1.3.99.3, 1.3.8.9, 1.3.99.-, 1.3.3.6, 1.3.8.8, 1.3.8.7
   Palmitoyl-CoA (n-C16:0CoA) + FAD <=> FADH2 + Trans-Hexadec-2-enoyl-CoA  (cytoplasm)
   Genes: G_RPJ92018__46__1 [RPJ92018.1] or G_RPJ90216__46__1 [RPJ90216.1]

27. 3-cis-2-trans-enoyl-CoA isomerase, EC 5.3.3.8
   Hexadecenoyl-CoA (n-C16:1CoA) <=> Trans-Hexadec-2-enoyl-CoA  (cytoplasm)
   Genes: G_RPJ89157__46__1 [RPJ89157.1]

28. Acetyl-CoA C-acyltransferase (butanoyl-CoA) (r), EC 2.3.1.9, 2.3.1.16
   Acetyl-CoA + Butanoyl-CoA <=> 3-Oxohexanoyl-CoA + CoA  (cytoplasm)
   Genes: G_RPJ88786__46__1 [RPJ88786.1] or G_RPJ90215__46__1 [RPJ90215.1] or G_RPJ91379__46__1 [RPJ91379.1] or G_RPJ89156__46__1 [RPJ89156.1] or G_RPJ89410__46__1 [RPJ89410.1] or G_RPJ91779__46__1 [RPJ91779.1] or G_RPJ91084__46__1 [RPJ91084.1]

29. 3-hydroxyacyl-CoA dehydrogenase (3-oxohexanoyl-CoA), EC 1.1.1.35, 1.1.1.211
   H+ + 3-Oxohexanoyl-CoA + NADH <=> NAD+ + (S)-3-Hydroxyhexanoyl-CoA  (cytoplasm)
   Genes: G_RPJ89983__46__1 [RPJ89983.1] or G_RPJ88896__46__1 [RPJ88896.1] or G_RPJ89411__46__1 [RPJ89411.1] or G_RPJ88231__46__1 [RPJ88231.1]

30. Acetyl-CoA C-acyltransferase (hexanoyl-CoA) (r), EC 2.3.1.9
   Acetyl-CoA + Hexanoyl-CoA (n-C6:0CoA) <=> 3-Oxooctanoyl-CoA + CoA  (cytoplasm)
   Genes: G_RPJ91084__46__1 [RPJ91084.1]

31. 3-hydroxyacyl-CoA dehydrogenase (3-oxooctanoyl-CoA), EC 1.1.1.35, 1.1.1.211
   H+ + 3-Oxooctanoyl-CoA + NADH <=> NAD+ + (S)-3-Hydroxyoctanoyl-CoA  (cytoplasm)
   Genes: G_RPJ89983__46__1 [RPJ89983.1] or G_RPJ88896__46__1 [RPJ88896.1] or G_RPJ90214__46__1 [RPJ90214.1] or G_RPJ89157__46__1 [RPJ89157.1] or G_RPJ89411__46__1 [RPJ89411.1] or G_RPJ88231__46__1 [RPJ88231.1]

32. Acetyl-CoA C-acyltransferase (octanoyl-CoA) (r), EC 2.3.1.9, 2.3.1.16
   Acetyl-CoA + Octanoyl-CoA (n-C8:0CoA) <=> 3-Oxodecanoyl-CoA + CoA  (cytoplasm)
   Genes: G_RPJ88786__46__1 [RPJ88786.1] or G_RPJ90215__46__1 [RPJ90215.1] or G_RPJ91379__46__1 [RPJ91379.1] or G_RPJ89156__46__1 [RPJ89156.1] or G_RPJ89410__46__1 [RPJ89410.1] or G_RPJ91779__46__1 [RPJ91779.1] or G_RPJ91084__46__1 [RPJ91084.1]

33. 3-hydroxyacyl-CoA dehydrogenase (3-oxodecanoyl-CoA), EC 1.1.1.35, 1.1.1.211
   H+ + 3-Oxodecanoyl-CoA + NADH <=> NAD+ + (S)-3-Hydroxydecanoyl-CoA  (cytoplasm)
   Genes: G_RPJ89983__46__1 [RPJ89983.1] or G_RPJ88896__46__1 [RPJ88896.1] or G_RPJ90214__46__1 [RPJ90214.1] or G_RPJ90214__46__1 [RPJ90214.1] or G_RPJ89411__46__1 [RPJ89411.1] or G_RPJ88231__46__1 [RPJ88231.1]

34. Acetyl-CoA C-acyltransferase (decanoyl-CoA) (r), EC 2.3.1.9
   Acetyl-CoA + Decanoyl-CoA (n-C10:0CoA) <=> 3-Oxododecanoyl-CoA + CoA  (cytoplasm)
   Genes: G_RPJ91084__46__1 [RPJ91084.1]

35. 3-hydroxyacyl-CoA dehydrogenase (3-oxododecanoyl-CoA), EC 1.1.1.35, 1.1.1.211
   H+ + 3-Oxododecanoyl-CoA + NADH <=> NAD+ + (S)-3-Hydroxydodecanoyl-CoA  (cytoplasm)
   Genes: G_RPJ89983__46__1 [RPJ89983.1] or G_RPJ88896__46__1 [RPJ88896.1] or G_RPJ90214__46__1 [RPJ90214.1] or G_RPJ90214__46__1 [RPJ90214.1] or G_RPJ89411__46__1 [RPJ89411.1] or G_RPJ88231__46__1 [RPJ88231.1]

36. Acetyl-CoA C-acyltransferase (dodecanoyl-CoA) (r), EC 2.3.1.9, 2.3.1.16
   Acetyl-CoA + Dodecanoyl-CoA (n-C12:0CoA) <=> 3-Oxotetradecanoyl-CoA + CoA  (cytoplasm)
   Genes: G_RPJ88786__46__1 [RPJ88786.1] or G_RPJ90215__46__1 [RPJ90215.1] or G_RPJ91379__46__1 [RPJ91379.1] or G_RPJ89156__46__1 [RPJ89156.1] or G_RPJ89410__46__1 [RPJ89410.1] or G_RPJ91779__46__1 [RPJ91779.1] or G_RPJ91084__46__1 [RPJ91084.1]

37. 3-hydroxyacyl-CoA dehydrogenase (3-oxotetradecanoyl-CoA), EC 1.1.1.35, 1.1.1.211
   H+ + 3-Oxotetradecanoyl-CoA + NADH <=> NAD+ + (S)-3-Hydroxytetradecanoyl-CoA  (cytoplasm)
   Genes: G_RPJ89983__46__1 [RPJ89983.1] or G_RPJ88896__46__1 [RPJ88896.1] or G_RPJ90214__46__1 [RPJ90214.1] or G_RPJ90214__46__1 [RPJ90214.1] or G_RPJ89411__46__1 [RPJ89411.1] or G_RPJ88231__46__1 [RPJ88231.1]

38. Acetyl-CoA C-acetyltransferase, EC 2.3.1.9
   2 Acetyl-CoA <=> Acetoacetyl-CoA + CoA  (cytoplasm)
   Genes: G_RPJ91084__46__1 [RPJ91084.1]

39. 3-hydroxyacyl-CoA dehydrogenase (acetoacetyl-CoA), EC 1.1.1.35
   H+ + Acetoacetyl-CoA + NADH <=> (S)-3-Hydroxybutanoyl-CoA + NAD+  (cytoplasm)
   Genes: G_RPJ89983__46__1 [RPJ89983.1] or G_RPJ88896__46__1 [RPJ88896.1] or G_RPJ89411__46__1 [RPJ89411.1] or G_RPJ88231__46__1 [RPJ88231.1] or G_RPJ90214__46__1 [RPJ90214.1] or G_RPJ91073__46__1 [RPJ91073.1] or G_RPJ89157__46__1 [RPJ89157.1]

40. 3-hydroxyacyl-CoA dehydratase (3-hydroxybutanoyl-CoA), EC 4.2.1.150, 4.2.1.17, 4.2.1.55
   (S)-3-Hydroxybutanoyl-CoA <=> H2O + Crotonoyl-CoA  (cytoplasm)
   Genes: G_RPJ89989__46__1 [RPJ89989.1] or G_RPJ89988__46__1 [RPJ89988.1] or G_RPJ89988__46__1 [RPJ89988.1] or G_RPJ87741__46__1 [RPJ87741.1] or G_RPJ87741__46__1 [RPJ87741.1] or G_RPJ87741__46__1 [RPJ87741.1] or G_RPJ90214__46__1 [RPJ90214.1] or G_RPJ89157__46__1 [RPJ89157.1] or G_RPJ89411__46__1 [RPJ89411.1]

41. Acyl-CoA dehydrogenase (butanoyl-CoA)
   FADH2 + Crotonoyl-CoA => Butanoyl-CoA + FAD  (cytoplasm)
   Genes: G_RPJ92565__46__1 [RPJ92565.1]

42. Acyl-CoA dehydrogenase (butanoyl-CoA), EC 1.3.99.3, 1.3.8.1, 1.3.99.-, 1.3.3.6, 1.3.8.7
   Butanoyl-CoA + FAD => FADH2 + Crotonoyl-CoA  (cytoplasm)
   Genes: G_RPJ92565__46__1 [RPJ92565.1]

43. Acetyl-CoA:oxalate CoA-transferase
   Acetyl-CoA + Oxalate <=> Acetate + Oxalyl-CoA  (cytoplasm)
   Genes: G_RPJ89984__46__1 [RPJ89984.1]